2025-01-08_Scott_draft-model-from-KBase-MSP-gapfilled (C-CoMP-STC/GEM-mit1002): Murein Recycling
Organism: an organism or community that the file does not name
4 reactions and 4 genes.
The model file names no subsystems; reactions are grouped by the subsystem or pathway that their identifiers have in BiGG, VMH, KEGG or MetaCyc, so a group may be only a fragment of its pathway.

reaction | equation | compartment | EC | gene rule | PMID
murein D,D-endopeptidase (murein4px4p) (periplasm) | H2O + two disacharide linked murein units, tetrapeptide corsslinked tetrapeptide (A2pm->D-ala) (middle of chain) <=> two linked disacharide tetrapeptide murein units (uncrosslinked, middle of chain) | cytosol | - | 1826_gene | -
N-Acetyl-D-glucosamine(anhydrous)N-Acetylmuramyl-tetrapeptide beta -1,4-N-acetylglucosaminidase | H2O + N-Acetyl-D-glucosamine(anhydrous)N-Acetylmuramyl-tetrapeptide <=> N-Acetyl-D-glucosamine + 1,6-anhydrous-N-Acetylmuramyl-tetrapeptide | cytosol | - | 1578_gene and 523_gene | -
1,6-anhydrous-N-Acetylmuramate kinase | H2O + ATP + 1,6-anhydrous-N-Acetylmuramate => ADP + MurNAc 6-phosphate | cytosol | - | 3047_gene or 3047_gene | -
murein D,D-endopeptidase (murein4px4px4p) (periplasm) | H2O + three disacharide linked murein units (tetrapeptide crosslinked tetrapeptide (A2pm->D-ala) & tetrapeptide corsslinked tetrapeptide (A2pm->D-ala)) (middle of chain) <=> three disacharide linked murein units (tetrapeptide crosslinked tetrapeptide (A2pm->D-ala), one uncrosslinked tetrapaptide) (middle of chain) | cytosol | - | 1826_gene | -